Chlamydomonas_reinhardtii_SEED_model (Fxe/biomodels): Phenylpropanoid biosynthesis
Organism: Chlamydomonas reinhardtii
32 reactions and 16 genes.
The model file names no subsystems; reactions are grouped by the subsystem or pathway that their identifiers have in BiGG, VMH, KEGG or MetaCyc, so a group may be only a fragment of its pathway.

1. 4 Hydroxycinnamyl aldehyde NADP plus oxidoreductase CoA hydroxycinnamoylating, EC 1.2.1.44
   NADPH + H+ + 4-Coumaroyl-CoA <-> NADP + CoA + p-Coumaraldehyde  (cytosol_0)
   Genes: Cre12.g497500.t1.2 or Cre12.g497653.t1.1_CDS or Cre12.g497700.t1.2_CDS or Cre12.g497500.t1.2_CDS or Cre12.g497652.t1.1 or Cre12.g497700.t1.2 or Cre12.g497652.t1.1_CDS or Cre12.g497653.t1.1

2. 4-Coumaryl alcohol:NADP+ oxidoreductase, EC 1.1.1.195
   NADPH + H+ + p-Coumaraldehyde <-> NADP + p-Coumaryl alcohol  (cytosol_0)
   Genes: Cre03.g207550.t1.2 or Cre03.g207800.t1.2 or Cre03.g207550.t1.2_CDS or Cre03.g207800.t1.2_CDS

3. Caffeate CoA ligase AMP forming, EC 6.2.1.12
   ATP + CoA + Caffeate -> PPi + AMP + H+ + Caffeoyl-CoA  (cytosol_0)
   Genes: unknown gene

4. Caffeoyl CoA quinate O 3 4 dihydroxycinnamoyltransferase, EC 2.3.1.133, 2.3.1.99, 3.1.2.-
   Quinate + Caffeoyl-CoA -> CoA + Chlorogenate  (cytosol_0)
   Genes: unknown gene

5. RXN-2621, EC 3.1.2.-
   Caffeoyl-CoA + Shikimate -> CoA + (3R,4R,5R)-5-{[(2E)-3-(3,4-dihydroxyphenyl)prop-2-enoyl]oxy}-3,4-dihydroxycyclohex-1-ene-1-carboxylate  (cytosol_0)
   Genes: unknown gene

6. trans-Cinnamate:CoA ligase (AMP-forming), EC 6.2.1.-, 6.2.1.12
   ATP + CoA + (E)-Cinnamate -> PPi + AMP + H+ + Cinnamoyl-CoA  (cytosol_0)
   Genes: unknown gene

7. 4-Coumaroyl-CoA:shikimate O-(hydroxycinnamoyl)transferase, EC 2.3.1.133
   4-Coumaroyl-CoA + Shikimate -> CoA + 4-Coumaroylshikimate  (cytosol_0)
   Genes: unknown gene

8. RXN-2581, EC 1.14.13.36
   NADPH + O2 + H+ + 4-Coumaroylshikimate -> H2O + NADP + (3R,4R,5R)-5-{[(2E)-3-(3,4-dihydroxyphenyl)prop-2-enoyl]oxy}-3,4-dihydroxycyclohex-1-ene-1-carboxylate  (cytosol_0)
   Genes: unknown gene

9. coniferyl alcohol:NADP+ oxidoreductase, EC 1.1.1.194, 1.1.1.195
   NADP + Coniferol <-> NADPH + H+ + Ferulaldehyde  (cell_Wall_0)
   Genes: Cre03.g207550.t1.2 or Cre03.g207800.t1.2 or Cre03.g207550.t1.2_CDS or Cre03.g207800.t1.2_CDS

10. S Adenosyl L methionine 3 4 dihydroxy trans cinnamate 3 O methyltransferase, EC 2.1.1.68
   S-Adenosyl-L-methionine + Caffeate <-> S-Adenosyl-homocysteine + H+ + Ferulate  (cytosol_0)
   Genes: unknown gene

11. S Adenosyl L methionine 3 4 dihydroxy trans cinnamate 3 O methyltransferase, EC 2.1.1.68
   S-Adenosyl-L-methionine + 5-Hydroxyferulate <-> S-Adenosyl-homocysteine + H+ + Sinapate  (cytosol_0)
   Genes: unknown gene

12. S adenosyl L methionine 3 4 dihydroxy trans cinnamate 3 O methyltransferase, EC 2.1.1.68
   S-Adenosyl-L-methionine + 5-Hydroxyconiferaldehyde <-> S-Adenosyl-homocysteine + H+ + Sinapaldehyde  (cytosol_0)
   Genes: unknown gene

13. Sinapyl alcohol:NADP+ oxidoreductase, EC 1.1.1.195
   NADPH + H+ + Sinapaldehyde <-> NADP + Sinapyl alcohol  (cytosol_0)
   Genes: Cre03.g207550.t1.2 or Cre03.g207800.t1.2_CDS or Cre03.g207550.t1.2_CDS or Cre03.g207800.t1.2

14. UDPglucose:coniferyl-alcohol 4'-beta-D-glucosyltransferase, EC 2.4.1.111
   UDP-glucose + Sinapyl alcohol <-> UDP + Syringin  (cytosol_0)
   Genes: unknown gene

15. sinapoyl aldehyde:NADP oxidoreductase, EC 1.2.1.68
   H2O + NADP + Sinapaldehyde <-> NADPH + 2 H+ + Sinapate  (cytosol_0)
   Genes: Cre08.g381702.t1.1 or Cre08.g381702.t1.1_CDS or Cre16.g675650.t1.2 or Cre16.g675650.t1.2_CDS

16. Ferulate:CoA ligase (AMP-forming), EC 6.2.1.12, 6.2.1.34
   ATP + CoA + Ferulate -> PPi + AMP + H+ + Feruloyl-CoA  (cytosol_0)
   Genes: unknown gene

17. Coniferyl aldehyde NADP plus oxidoreductase CoA feruloylating, EC 1.2.1.44
   NADP + CoA + Ferulaldehyde <-> NADPH + H+ + Feruloyl-CoA  (cytosol_0)
   Genes: Cre12.g497500.t1.2 or Cre12.g497653.t1.1_CDS or Cre12.g497700.t1.2_CDS or Cre12.g497500.t1.2_CDS or Cre12.g497652.t1.1 or Cre12.g497700.t1.2 or Cre12.g497652.t1.1_CDS or Cre12.g497653.t1.1

18. rxn02554, EC 1.14.13.-
   NADPH + O2 + H+ + Ferulate -> H2O + NADP + 5-Hydroxyferulate  (cytosol_0)
   Genes: unknown gene

19. Coniferyl aldehyde:NAD oxidoreductase, EC 1.2.1.68
   H2O + NAD + Ferulaldehyde <-> NADH + 2 H+ + Ferulate  (cytosol_0)
   Genes: Cre16.g675650.t1.2_CDS or Cre16.g675650.t1.2 or Cre08.g381702.t1.1_CDS or Cre08.g381702.t1.1

20. Coniferyl aldehyde:NADP oxidoreductase, EC 1.2.1.68
   H2O + NADP + Ferulaldehyde <-> NADPH + 2 H+ + Ferulate  (cytosol_0)
   Genes: Cre16.g675650.t1.2_CDS or Cre16.g675650.t1.2 or Cre08.g381702.t1.1_CDS or Cre08.g381702.t1.1

21. rxn02554, EC 1.14.13.-
   NADPH + O2 + H+ + Ferulate -> H2O + NADP + 5-Hydroxyferulate  (endoplasmic_Reticulum_0)
   Genes: unknown gene

22. Sinapyl alcohol:NADP+ oxidoreductase, EC 1.1.1.195
   NADPH + H+ + Sinapaldehyde <-> NADP + Sinapyl alcohol  (cell_Wall_0)
   Genes: Cre03.g207800.t1.2_CDS or Cre03.g207550.t1.2_CDS or Cre03.g207800.t1.2 or Cre03.g207550.t1.2

23. 4-Coumaryl alcohol:NADP+ oxidoreductase, EC 1.1.1.195
   NADPH + H+ + p-Coumaraldehyde <-> NADP + p-Coumaryl alcohol  (cell_Wall_0)
   Genes: Cre03.g207800.t1.2_CDS or Cre03.g207550.t1.2_CDS or Cre03.g207800.t1.2 or Cre03.g207550.t1.2

24. trans 5 O 4 coumaroyl D quinate NADPH oxygen oxidoreductase 3 hydorxylating r0, EC 1.14.13.36
   NADPH + O2 + H+ + p-Coumaroyl quinic acid -> H2O + NADP + Chlorogenate  (endoplasmic_Reticulum_0)
   Genes: unknown gene

25. rxn04426, EC 1.14.13.-
   NADPH + O2 + H+ + Ferulaldehyde -> H2O + NADP + 5-Hydroxyconiferaldehyde  (endoplasmic_Reticulum_0)
   Genes: unknown gene

26. p-coumaroyl-CoA:quinate hydroxycinnamoyltransferase, EC 2.3.1.133
   4-Coumaroyl-CoA + Quinate -> CoA + p-Coumaroyl quinic acid  (cytosol_0)
   Genes: unknown gene

27. trans 5 O 4 coumaroyl D quinate NADPH oxygen oxidoreductase 3 hydorxylating, EC 1.14.13.36
   NADPH + O2 + H+ + p-Coumaroyl quinic acid -> H2O + NADP + Chlorogenate  (cytosol_0)
   Genes: unknown gene

28. RXN-2581, EC 1.14.13.36
   NADPH + O2 + H+ + 4-Coumaroylshikimate -> H2O + NADP + (3R,4R,5R)-5-{[(2E)-3-(3,4-dihydroxyphenyl)prop-2-enoyl]oxy}-3,4-dihydroxycyclohex-1-ene-1-carboxylate  (endoplasmic_Reticulum_0)
   Genes: unknown gene

29. coniferyl alcohol:NADP+ oxidoreductase, EC 1.1.1.194, 1.1.1.195
   NADP + Coniferol <-> NADPH + H+ + Ferulaldehyde  (cytosol_0)
   Genes: Cre03.g207800.t1.2 or Cre03.g207550.t1.2_CDS or Cre03.g207800.t1.2_CDS or Cre03.g207550.t1.2

30. rxn04426, EC 1.14.13.-
   NADPH + O2 + H+ + Ferulaldehyde -> H2O + NADP + 5-Hydroxyconiferaldehyde  (cytosol_0)
   Genes: unknown gene

31. UDPglucose:coniferyl-alcohol 4'-beta-D-glucosyltransferase, EC 2.4.1.111
   UDP-glucose + Coniferol <-> UDP + Coniferin  (cytosol_0)
   Genes: unknown gene

32. Coniferin beta D glucosidase, EC 3.2.1.126
   H2O + Coniferin -> beta-D-Glucose + Coniferol  (cytosol_0)
   Genes: unknown gene